Amino sugar and nucleotide sugar metabolism in Streptococcus gordonii str. Challis substr. CH1
Subsystem of KBase model GCF_000017005.1, a genome-scale metabolic model of Streptococcus gordonii str. Challis substr. CH1. It holds 14 reactions and 16 genes.
The model file names no subsystems; reactions are grouped by the subsystem or pathway that their identifiers have in BiGG, VMH, KEGG or MetaCyc, so a group may be only a fragment of its pathway.

- Neu5Ac ⇌ Pyruvate + N-Acetyl-D-mannosamine in the cytosol. N-Acetylneuraminate pyruvate-lyase (N-acetyl-D-mannosamine-forming) (EC 2.7.1.59, 4.1.3.3, 4.2.1.66), encoded by SGO_RS00615.
- ATP + N-Acetyl-D-mannosamine ⇌ ADP + H+ + N-Acetylmannosamine 6-phosphate in the cytosol. ATP:N-acyl-D-mannosamine 6-phosphotransferase (EC 2.7.1.60), encoded by SGO_RS08665 and SGO_RS00620.
- N-Acetyl-D-glucosamine 6-phosphate ⇌ N-Acetylmannosamine 6-phosphate in the cytosol. N-Acetyl-D-glucosamine 6-phosphate 2-epimerase (EC 5.1.3.9), encoded by SGO_RS00585.
- CTP + Neu5Ac → PPi + H+ + CMP-N-acetylneuraminate in the cytosol. CTP:N-acetylneuraminate cytidylyltransferase (EC 2.7.7.43), encoded by SGO_RS01420.
- H2O + N-Acetyl-D-glucosamine 6-phosphate ⇌ Acetate + D-Glucosamine phosphate in the cytosol. N-Acetyl-D-glucosamine-6-phosphate amidohydrolase (EC 3.5.1.25), encoded by SGO_RS02715.
- H2O + D-Glucosamine phosphate → NH3 + D-fructose-6-phosphate in the cytosol. D-glucosamine-6-phosphate aminohydrolase (ketol isomerizing) (EC 3.5.99.6), encoded by SGO_RS07770.
- D-Glucosamine1-phosphate ⇌ D-Glucosamine phosphate in the cytosol. D-Glucosamine 1-phosphate 1,6-phosphomutase (EC 5.4.2.10), encoded by SGO_RS04370.
- NADP + UDP-MurNAc ⇌ NADPH + H+ + UDP-N-acetylglucosamine enolpyruvate in the cytosol. UDP-N-acetylmuramate:NADP+ oxidoreductase (EC 1.1.1.158, 1.3.1.98), encoded by SGO_RS03945.
- UDP-N-acetylglucosamine + Phosphoenolpyruvate ⇌ Phosphate + UDP-N-acetylglucosamine enolpyruvate in the cytosol. Phosphoenolpyruvate:UDP-N-acetyl-D-glucosamine 1-carboxyvinyl-transferase (EC 2.5.1.7), encoded by SGO_RS06865 and SGO_RS03755.
- H2O + Chitobiose → 2 N-Acetyl-D-glucosamine in the cytosol. chitobiose N-acetylglucosaminohydrolase (EC 3.2.1.52), encoded by SGO_RS02020.
- Acetyl-CoA + D-Glucosamine1-phosphate → CoA + H+ + N-Acetyl-D-glucosamine1-phosphate in the cytosol. Acetyl-CoA:D-glucosamine-1-phosphate N-acetyltransferase (EC 2.3.1.157), encoded by SGO_RS07210.
- UTP + N-Acetyl-D-glucosamine1-phosphate ⇌ PPi + UDP-N-acetylglucosamine in the cytosol. UTP:N-acetyl-alpha-D-glucosamine-1-phosphate uridylyltransferase (EC 2.7.7.23), encoded by SGO_RS07210.
- UDP-N-acetylglucosamine ⇌ UDP-N-acetyl-D-galactosamine in the cytosol. UDP-N-acetyl-D-glucosamine 4-epimerase (EC 5.1.3.2, 5.1.3.7), encoded by SGO_RS09890 and SGO_RS04965 and SGO_RS04570.
- UDP-N-acetylglucosamine → UDP-N-acetyl-D-mannosamine in the cytosol. UDP-N-acetyl-D-glucosamine 2-epimerase (EC 5.1.3.14), no gene assigned.

Genes: SGO_RS00615, SGO_RS01420, SGO_RS09890, SGO_RS04965, SGO_RS04570, SGO_RS02715, SGO_RS08665, SGO_RS00620, SGO_RS07770, SGO_RS00585, SGO_RS03945, SGO_RS06865, SGO_RS03755, SGO_RS02020, SGO_RS07210, SGO_RS04370